Pathway: Metabolic pathways - Methanotorris igneus (part 1 of 2)
KEGG pathway mig01100
Organism: Methanotorris igneus (Prokaryotes > Archaea > Methanobacteriota > Methanotorris)
The steps and any description are KEGG's general ones. This genome's genes are matched to them by orthology.
Only part of this genome's gene assignments is listed here.
Class: Pathway map

## 2-Oxocarboxylic acid chain extension, 2-oxoglutarate => 2-oxoadipate => 2-oxopimelate => 2-oxosuberate (module M00608, complete in this genome)
(1) 2-Oxoglutarate + Acetyl-CoA <=> (R)-2-Hydroxybutane-1,2,4-tricarboxylate. Acetyl-CoA + H2O + 2-Oxoglutarate <=> (R)-2-Hydroxybutane-1,2,4-tricarboxylate + CoA (R00271, EC 2.3.3.14). Catalysed by methanogen homocitrate synthase: Metig_0696.
(2) (R)-2-Hydroxybutane-1,2,4-tricarboxylate <=> (Z)-But-1-ene-1,2,4-tricarboxylate. (R)-2-Hydroxybutane-1,2,4-tricarboxylate <=> (Z)-But-1-ene-1,2,4-tricarboxylate + H2O (R03444, EC 4.2.1.114). Catalysed by methanogen homoaconitase large subunit: Metig_0807; methanogen homoaconitase small subunit: Metig_0050, Metig_1570.
(3) (Z)-But-1-ene-1,2,4-tricarboxylate <=> Homoisocitrate. Homoisocitrate <=> (Z)-But-1-ene-1,2,4-tricarboxylate + H2O (R04371, EC 4.2.1.114). Catalysed by methanogen homoaconitase large subunit: Metig_0807; methanogen homoaconitase small subunit: Metig_0050, Metig_1570.
- Alternative to steps 2-3: (R)-2-Hydroxybutane-1,2,4-tricarboxylate <=> Homoisocitrate (R09720, EC 4.2.1.114). Catalysed by methanogen homoaconitase large subunit: Metig_0807; methanogen homoaconitase small subunit: Metig_0050, Metig_1570.
(4) Homoisocitrate <=> 2-Oxoadipate. Homoisocitrate + NAD+ <=> 2-Oxoadipate + CO2 + NADH + H+ (R01934, EC 1.1.1.87). Catalysed by methanogen homoisocitrate dehydrogenase: Metig_0040.
(5) 2-Oxoadipate + Acetyl-CoA <=> (R)-(Homo)2-citrate. 2-Oxoadipate + Acetyl-CoA + H2O <=> (R)-(Homo)2-citrate + CoA (R08331, EC 2.3.3.-). Catalysed by methanogen homocitrate synthase: Metig_0696.
(6) (R)-(Homo)2-citrate <=> cis-(Homo)2-aconitate. (R)-(Homo)2-citrate <=> cis-(Homo)2-aconitate + H2O (R10392, EC 4.2.1.114). Catalysed by methanogen homoaconitase large subunit: Metig_0807; methanogen homoaconitase small subunit: Metig_0050, Metig_1570.
(7) cis-(Homo)2-aconitate <=> (-)-threo-Iso(homo)2-citrate. cis-(Homo)2-aconitate + H2O <=> (-)-threo-Iso(homo)2-citrate (R10393, EC 4.2.1.114). Catalysed by methanogen homoaconitase large subunit: Metig_0807; methanogen homoaconitase small subunit: Metig_0050, Metig_1570.
- Alternative to steps 6-7: (R)-(Homo)2-citrate <=> (-)-threo-Iso(homo)2-citrate (R10391, EC 4.2.1.114). Catalysed by methanogen homoaconitase large subunit: Metig_0807; methanogen homoaconitase small subunit: Metig_0050, Metig_1570.
(8) (-)-threo-Iso(homo)2-citrate <=> 2-Oxopimelate. (-)-threo-Iso(homo)2-citrate + NAD+ <=> 2-Oxopimelate + CO2 + NADH + H+ (R08214, EC 1.1.1.-). Catalysed by methanogen homoisocitrate dehydrogenase: Metig_0040.
(9) 2-Oxopimelate + Acetyl-CoA <=> (R)-(Homo)3-citrate. 2-Oxopimelate + Acetyl-CoA + H2O <=> (R)-(Homo)3-citrate + CoA (R08332, EC 2.3.3.-). Catalysed by methanogen homocitrate synthase: Metig_0696.
(10) (R)-(Homo)3-citrate <=> cis-(Homo)3-aconitate. (R)-(Homo)3-citrate <=> cis-(Homo)3-aconitate + H2O (R10395, EC 4.2.1.114). Catalysed by methanogen homoaconitase large subunit: Metig_0807; methanogen homoaconitase small subunit: Metig_0050, Metig_1570.
(11) cis-(Homo)3-aconitate <=> (-)-threo-Iso(homo)3-citrate. cis-(Homo)3-aconitate + H2O <=> (-)-threo-Iso(homo)3-citrate (R10396, EC 4.2.1.114). Catalysed by methanogen homoaconitase large subunit: Metig_0807; methanogen homoaconitase small subunit: Metig_0050, Metig_1570.
- Alternative to steps 10-11: (R)-(Homo)3-citrate <=> (-)-threo-Iso(homo)3-citrate (R10394, EC 4.2.1.114). Catalysed by methanogen homoaconitase large subunit: Metig_0807; methanogen homoaconitase small subunit: Metig_0050, Metig_1570.
(12) (-)-threo-Iso(homo)3-citrate <=> 2-Oxosuberate. (-)-threo-Iso(homo)3-citrate + NAD+ <=> 2-Oxosuberate + CO2 + NADH + H+ (R08215, EC 1.1.1.-). Catalysed by methanogen homoisocitrate dehydrogenase: Metig_0040.

## Methanogenesis, CO2 => methane (module M00567, complete in this genome)
(1) CO2 <=> Formylmethanofuran. Formylmethanofuran + 2 Oxidized ferredoxin + H2O <=> Methanofuran + 2 Reduced ferredoxin + CO2 + 2 H+ (R03015, EC 1.2.7.12). Catalysed by formylmethanofuran dehydrogenase subunit A: Metig_0320, Metig_0472; formylmethanofuran dehydrogenase subunit B: Metig_0322, Metig_0931, Metig_1194; formylmethanofuran dehydrogenase subunit C: Metig_0321, Metig_0473; formylmethanofuran dehydrogenase subunit D: Metig_0471; 4Fe-4S ferredoxin: Metig_0468; 4Fe-4S ferredoxin: Metig_0469; 4Fe-4S ferredoxin: Metig_0470; formylmethanofuran dehydrogenase subunit E: Metig_0293, Metig_0319.
(2) Formylmethanofuran <=> 5-Formyl-5,6,7,8-tetrahydromethanopterin. Formylmethanofuran + 5,6,7,8-Tetrahydromethanopterin <=> Methanofuran + 5-Formyl-5,6,7,8-tetrahydromethanopterin (R03390, EC 2.3.1.101). Catalysed by formylmethanofuran--tetrahydromethanopterin N-formyltransferase: Metig_0697.
(3) 5-Formyl-5,6,7,8-tetrahydromethanopterin <=> 5,10-Methenyltetrahydromethanopterin. 5,10-Methenyltetrahydromethanopterin + H2O <=> 5-Formyl-5,6,7,8-tetrahydromethanopterin + H+ (R03464, EC 3.5.4.27). Catalysed by methenyltetrahydromethanopterin cyclohydrolase: Metig_0087.
(4) 5,10-Methenyltetrahydromethanopterin <=> 5,10-Methylenetetrahydromethanopterin. 5,10-Methenyltetrahydromethanopterin + Hydrogen <=> 5,10-Methylenetetrahydromethanopterin + H+ (R04455, EC 1.12.98.2). Catalysed by 5,10-methenyltetrahydromethanopterin hydrogenase: Metig_1130.
(5) 5,10-Methylenetetrahydromethanopterin <=> 5-Methyl-5,6,7,8-tetrahydromethanopterin. 5,10-Methylenetetrahydromethanopterin + Reduced coenzyme F420 <=> 5-Methyl-5,6,7,8-tetrahydromethanopterin + Coenzyme F420 (R04464, EC 1.5.98.2). Catalysed by 5,10-methylenetetrahydromethanopterin reductase: Metig_1293.
(6) 5-Methyl-5,6,7,8-tetrahydromethanopterin + Coenzyme M => 2-(Methylthio)ethanesulfonate. 5-Methyl-5,6,7,8-tetrahydromethanopterin + Coenzyme M + 2 Sodium cation(side 1) <=> 5,6,7,8-Tetrahydromethanopterin + 2-(Methylthio)ethanesulfonate + 2 Sodium cation(side 2) (R04347, EC 7.2.1.4). Catalysed by tetrahydromethanopterin S-methyltransferase subunit A: Metig_1242, Metig_1243; tetrahydromethanopterin S-methyltransferase subunit B: Metig_1241; tetrahydromethanopterin S-methyltransferase subunit C: Metig_1240; tetrahydromethanopterin S-methyltransferase subunit D: Metig_1239; tetrahydromethanopterin S-methyltransferase subunit E: Metig_1238; tetrahydromethanopterin S-methyltransferase subunit G: Metig_1244; tetrahydromethanopterin S-methyltransferase subunit H: Metig_1245.
(7) 2-(Methylthio)ethanesulfonate + Coenzyme B <=> Methane + Coenzyme M 7-mercaptoheptanoylthreonine-phosphate heterodisulfide. Coenzyme B + 2-(Methylthio)ethanesulfonate <=> Coenzyme M 7-mercaptoheptanoylthreonine-phosphate heterodisulfide + Methane (R04541, EC 2.8.4.1). Catalysed by methyl-coenzyme M reductase alpha subunit: Metig_0445, Metig_1237; methyl-coenzyme M reductase beta subunit: Metig_0442, Metig_1233; methyl-coenzyme M reductase gamma subunit: Metig_0444, Metig_1236.
(8) Coenzyme M 7-mercaptoheptanoylthreonine-phosphate heterodisulfide <=> Coenzyme B + Coenzyme M. Coenzyme B + Coenzyme M + 2 Oxidized ferredoxin <=> Coenzyme M 7-mercaptoheptanoylthreonine-phosphate heterodisulfide + 2 Reduced ferredoxin + 2 H+ (R11931, EC 1.8.7.3). Catalysed by heterodisulfide reductase subunit A2: Metig_0926, Metig_1195; heterodisulfide reductase subunit B2: Metig_0266, Metig_0423; heterodisulfide reductase subunit C2: Metig_0267, Metig_0422. Alternatively: Coenzyme B + Coenzyme M + 2 Coenzyme F420 + 2 Reduced ferredoxin + 2 H+ <=> Coenzyme M 7-mercaptoheptanoylthreonine-phosphate heterodisulfide + 2 Reduced coenzyme F420 + 2 Oxidized ferredoxin (R11928, EC 1.8.98.4). Catalysed by heterodisulfide reductase subunit A2: Metig_0926, Metig_1195; heterodisulfide reductase subunit B2: Metig_0266, Metig_0423; heterodisulfide reductase subunit C2: Metig_0267, Metig_0422. Alternatively: Coenzyme B + Coenzyme M + 2 Reduced ferredoxin + 2 H+ <=> Coenzyme M 7-mercaptoheptanoylthreonine-phosphate heterodisulfide + 2 Oxidized ferredoxin + 2 Hydrogen (R11943, EC 1.8.98.5). Catalysed by heterodisulfide reductase subunit A2: Metig_0926, Metig_1195; heterodisulfide reductase subunit B2: Metig_0266, Metig_0423; heterodisulfide reductase subunit C2: Metig_0267, Metig_0422; F420-non-reducing hydrogenase large subunit: Metig_0929, Metig_1197; F420-non-reducing hydrogenase iron-sulfur subunit: Metig_0927, Metig_1199; F420-non-reducing hydrogenase small subunit: Metig_0928, Metig_1198. Alternatively: Coenzyme B + Coenzyme M + 2 Reduced ferredoxin + 2 CO2 + 2 H+ <=> Coenzyme M 7-mercaptoheptanoylthreonine-phosphate heterodisulfide + 2 Oxidized ferredoxin + 2 Formate (R11944, EC 1.8.98.6). Catalysed by formate dehydrogenase (coenzyme F420) beta subunit: Metig_1191; heterodisulfide reductase subunit A2: Metig_0926, Metig_1195; heterodisulfide reductase subunit B2: Metig_0266, Metig_0423; heterodisulfide reductase subunit C2: Metig_0267, Metig_0422; F420-non-reducing hydrogenase iron-sulfur subunit: Metig_0927, Metig_1199; formate dehydrogenase (coenzyme F420) alpha subunit: Metig_0762, Metig_1192.

## De novo pyrimidine biosynthesis, glutamine (+ PRPP) => UMP (module M00051, complete in this genome)
(1) L-Glutamine <=> Carbamoyl phosphate. 2 ATP + L-Glutamine + HCO3- + H2O <=> 2 ADP + Orthophosphate + L-Glutamate + Carbamoyl phosphate (R00575, EC 6.3.5.5). Catalysed by carbamoyl-phosphate synthase large subunit: Metig_0063, Metig_0065; carbamoyl-phosphate synthase small subunit: Metig_0634.
(2) Carbamoyl phosphate <=> N-Carbamoyl-L-aspartate. Carbamoyl phosphate + L-Aspartate <=> Orthophosphate + N-Carbamoyl-L-aspartate (R01397, EC 2.1.3.2). Catalysed by aspartate carbamoyltransferase catalytic subunit: Metig_1424; aspartate carbamoyltransferase regulatory subunit: Metig_1501.
(3) N-Carbamoyl-L-aspartate <=> (S)-Dihydroorotate. (S)-Dihydroorotate + H2O <=> N-Carbamoyl-L-aspartate (R01993, EC 3.5.2.3). Catalysed by dihydroorotase: Metig_0384.
(4) (S)-Dihydroorotate <=> Orotate. (S)-Dihydroorotate + NAD+ <=> Orotate + H+ + NADH (R01869, EC 1.3.1.14). Catalysed by dihydroorotate dehydrogenase electron transfer subunit: Metig_0662; dihydroorotate dehydrogenase (NAD+) catalytic subunit: Metig_0262.
(5) Orotate + 5-Phospho-alpha-D-ribose 1-diphosphate <=> Orotidine 5'-phosphate. Orotidine 5'-phosphate + Diphosphate <=> Orotate + 5-Phospho-alpha-D-ribose 1-diphosphate (R01870, EC 2.4.2.10). Catalysed by orotate phosphoribosyltransferase: Metig_1633.
(6) Orotidine 5'-phosphate <=> UMP. Orotidine 5'-phosphate <=> UMP + CO2 (R00965, EC 4.1.1.23). Catalysed by orotidine-5'-phosphate decarboxylase: Metig_1765.

## F420 biosynthesis, archaea (module M00378, complete in this genome)
(1) 5-Amino-6-(1-D-ribitylamino)uracil <=> 5-Amino-5-(4-hydroxybenzyl)-6-(D-ribitylimino)-5,6-dihydrouracil. 5-Amino-6-(1-D-ribitylamino)uracil + L-Tyrosine + S-Adenosyl-L-methionine <=> 5-Amino-5-(4-hydroxybenzyl)-6-(D-ribitylimino)-5,6-dihydrouracil + Iminoglycine + L-Methionine + 5'-Deoxyadenosine (R12161, EC 2.5.1.147). Catalysed by 5-amino-6-(D-ribitylamino)uracil---L-tyrosine 4-hydroxyphenyl transferase: Metig_1294.
(2) 5-Amino-5-(4-hydroxybenzyl)-6-(D-ribitylimino)-5,6-dihydrouracil <=> 7,8-Didemethyl-8-hydroxy-5-deazariboflavin. 5-Amino-5-(4-hydroxybenzyl)-6-(D-ribitylimino)-5,6-dihydrouracil + S-Adenosyl-L-methionine <=> 7,8-Didemethyl-8-hydroxy-5-deazariboflavin + Ammonia + L-Methionine + 5'-Deoxyadenosine (R12162, EC 4.3.1.32). Catalysed by 7,8-didemethyl-8-hydroxy-5-deazariboflavin synthase: Metig_0642.
(3) New starting compound: (2S)-2-Phospholactate <=> (2S)-Lactyl-2-diphospho-5'-guanosine. (2S)-2-Phospholactate + GTP <=> (2S)-Lactyl-2-diphospho-5'-guanosine + Diphosphate (R09397, EC 2.7.7.68). Catalysed by 2-phospho-L-lactate/phosphoenolpyruvate guanylyltransferase: Metig_1008.
(4) (2S)-Lactyl-2-diphospho-5'-guanosine + 7,8-Didemethyl-8-hydroxy-5-deazariboflavin <=> Coenzyme F420-0. 7,8-Didemethyl-8-hydroxy-5-deazariboflavin + (2S)-Lactyl-2-diphospho-5'-guanosine <=> Coenzyme F420-0 + GMP (R09398, EC 2.7.8.28). Catalysed by LPPG:FO 2-phospho-L-lactate transferase: Metig_1491.
(5) Coenzyme F420-0 <=> Coenzyme F420-1. Coenzyme F420-0 + GTP + L-Glutamate <=> Coenzyme F420-1 + GDP + Orthophosphate (R09399, EC 6.3.2.31). Catalysed by coenzyme F420-0:L-glutamate ligase / coenzyme F420-1:gamma-L-glutamate ligase: Metig_1183.
(6) Coenzyme F420-1 <=> Coenzyme F420. Coenzyme F420-1 + GTP + L-Glutamate <=> Coenzyme F420 + GDP + Orthophosphate (R09400, EC 6.3.2.34). Catalysed by coenzyme F420-0:L-glutamate ligase / coenzyme F420-1:gamma-L-glutamate ligase: Metig_1183.

## Methanofuran biosynthesis (module M00935, complete in this genome)
(1) D-Glyceraldehyde 3-phosphate <=> (5-Formylfuran-3-yl)methyl phosphate. (5-Formylfuran-3-yl)methyl phosphate + Orthophosphate + 2 H2O <=> 2 D-Glyceraldehyde 3-phosphate (R10935, EC 4.2.3.153). Catalysed by (5-formylfuran-3-yl)methyl phosphate synthase: Metig_1002.
(2) (5-Formylfuran-3-yl)methyl phosphate <=> [5-(Aminomethyl)furan-3-yl]methyl phosphate. (5-Formylfuran-3-yl)methyl phosphate + L-Alanine <=> [5-(Aminomethyl)furan-3-yl]methyl phosphate + Pyruvate (R11038, EC 2.6.1.108). Catalysed by (5-formylfuran-3-yl)methyl phosphate transaminase: Metig_0137.
(3) [5-(Aminomethyl)furan-3-yl]methyl phosphate <=> [5-(Aminomethyl)furan-3-yl]methyl diphosphate. [5-(Aminomethyl)furan-3-yl]methyl phosphate + ATP <=> [5-(Aminomethyl)furan-3-yl]methyl diphosphate + ADP (R11039, EC 2.7.4.31). Catalysed by 5-(aminomethyl)-3-furanmethanol phosphate kinase: Metig_0917.
(4) New starting compound: L-Tyrosine <=> Tyramine. L-Tyrosine <=> Tyramine + CO2 (R00736, EC 4.1.1.25). Catalysed by tyrosine decarboxylase / aspartate 1-decarboxylase: Metig_1285.
(5) Tyramine <=> gamma-Glutamyltyramine. ATP + Tyramine + L-Glutamate <=> ADP + Orthophosphate + gamma-Glutamyltyramine (R10902, EC 6.3.4.24). Catalysed by tyramine---L-glutamate ligase: Metig_1750.
(6) [5-(Aminomethyl)furan-3-yl]methyl diphosphate + gamma-Glutamyltyramine <=> (4-{4-[2-(gamma-L-Glutamylamino)ethyl]phenoxymethyl}furan-2-yl)methanamine. [5-(Aminomethyl)furan-3-yl]methyl diphosphate + gamma-Glutamyltyramine <=> (4-{4-[2-(gamma-L-Glutamylamino)ethyl]phenoxymethyl}furan-2-yl)methanamine + Diphosphate (R11040, EC 2.5.1.131). Catalysed by (4-(4-[2-(gamma-L-glutamylamino)ethyl]phenoxymethyl)furan-2-yl)methanamine synthase: Metig_1150.

## Coenzyme M biosynthesis (module M00358, complete in this genome)
(1) Phosphoenolpyruvate <=> (2R)-O-Phospho-3-sulfolactate. (2R)-O-Phospho-3-sulfolactate <=> Sulfite + Phosphoenolpyruvate (R07476, EC 4.4.1.19). Catalysed by phosphosulfolactate synthase: Metig_0856.
(2) (2R)-O-Phospho-3-sulfolactate <=> (2R)-3-Sulfolactate. (2R)-O-Phospho-3-sulfolactate + H2O <=> (2R)-3-Sulfolactate + Orthophosphate (R05789, EC 3.1.3.71). Catalysed by 2-phosphosulfolactate phosphatase: Metig_0564.
(3) (2R)-3-Sulfolactate <=> 3-Sulfopyruvate. (2R)-3-Sulfolactate + NAD+ <=> 3-Sulfopyruvate + NADH + H+ (R07136, EC 1.1.1.337, 1.1.1.37). Catalysed by malate dehydrogenase: Metig_0031; L-2-hydroxycarboxylate dehydrogenase (NAD+): Metig_0716.
(4) 3-Sulfopyruvate <=> Sulfoacetaldehyde. 3-Sulfopyruvate <=> Sulfoacetaldehyde + CO2 (R05774, EC 4.1.1.79). Catalysed by sulfopyruvate decarboxylase subunit alpha: Metig_1689; sulfopyruvate decarboxylase subunit beta: Metig_0933.
(5) Sulfoacetaldehyde <=> Coenzyme M. [Protein]-S-sulfanyl-L-cysteine + Sulfoacetaldehyde + 4 Reduced ferredoxin + 4 H+ <=> [Protein]-L-cysteine + Coenzyme M + 4 Oxidized ferredoxin (R09153, EC 2.8.1.17). Catalysed by sulfoacetaldehyde sulfurtransferase: Metig_0453.

## Pyrimidine ribonucleotide biosynthesis, UMP => UDP/UTP,CDP/CTP (module M00052, complete in this genome)
(1) UMP <=> UDP. ATP + UMP <=> ADP + UDP (R00158, EC 2.7.4.22). Catalysed by uridylate kinase: Metig_1494.
(2) UDP <=> UTP. ATP + UDP <=> ADP + UTP (R00156, EC 2.7.4.6). Catalysed by nucleoside-diphosphate kinase: Metig_1455.
(3) UTP <=> CTP. ATP + UTP + Ammonia <=> ADP + Orthophosphate + CTP (R00571, EC 6.3.4.2). Catalysed by CTP synthase: Metig_0686. Alternatively: ATP + UTP + L-Glutamine + H2O <=> ADP + Orthophosphate + CTP + L-Glutamate (R00573, EC 6.3.4.2). Catalysed by CTP synthase: Metig_0686.
(4) CTP <=> CDP. ATP + CDP <=> ADP + CTP (R00570, EC 2.7.4.6). Catalysed by nucleoside-diphosphate kinase: Metig_1455.

## Pentose bisphosphate pathway (nucleoside degradation), archaea, nucleoside/NMP => 3-PGA/glycerone phosphate (module M00968, complete in this genome)
(1) Uridine <=> alpha-D-Ribose 1-phosphate. Reaction R01876.
(2) New starting compound: Guanosine <=> alpha-D-Ribose 1-phosphate. Reaction R02147.
(3) alpha-D-Ribose 1-phosphate <=> D-Ribose 1,5-bisphosphate. Reaction R11535 or R13089.
(4) New starting compound: AMP <=> D-Ribose 1,5-bisphosphate. AMP + Orthophosphate <=> Adenine + D-Ribose 1,5-bisphosphate (R10836, EC 2.4.2.57). Catalysed by AMP phosphorylase: Metig_0832.
(5) New starting compound: CMP <=> D-Ribose 1,5-bisphosphate. CMP + Orthophosphate <=> Cytosine + D-Ribose 1,5-bisphosphate (R10837, EC 2.4.2.57). Catalysed by AMP phosphorylase: Metig_0832.
(6) New starting compound: UMP <=> D-Ribose 1,5-bisphosphate. UMP + Orthophosphate <=> Uracil + D-Ribose 1,5-bisphosphate (R10838, EC 2.4.2.57). Catalysed by AMP phosphorylase: Metig_0832.
(7) D-Ribose 1,5-bisphosphate <=> D-Ribulose 1,5-bisphosphate. Reaction R10555.
(8) D-Ribulose 1,5-bisphosphate <=> 3-Phospho-D-glycerate. D-Ribulose 1,5-bisphosphate + Oxygen <=> 3-Phospho-D-glycerate + 2-Phosphoglycolate (R03140, EC 4.1.1.39). Catalysed by ribulose-bisphosphate carboxylase large chain: Metig_1280.
(9) From the product of step 7: D-Ribulose 1,5-bisphosphate <=> D-Ribulose 1-phosphate. Reaction R13090.
(10) D-Ribulose 1-phosphate <=> Glycerone phosphate. D-Ribulose 1-phosphate <=> Glycerone phosphate + Glycolaldehyde (R12696, EC 4.1.2.17). Catalysed by L-fuculose-phosphate aldolase: Metig_1335.

## Incomplete reductive citrate cycle, acetyl-CoA => oxoglutarate (module M00620, complete in this genome)
(1) Acetyl-CoA <=> Pyruvate. 2 Reduced ferredoxin + Acetyl-CoA + CO2 + 2 H+ <=> 2 Oxidized ferredoxin + Pyruvate + CoA (R01196, EC 1.2.7.1, 1.2.7.11). Catalysed by pyruvate ferredoxin oxidoreductase alpha subunit: Metig_1355; pyruvate ferredoxin oxidoreductase beta subunit: Metig_1356; pyruvate ferredoxin oxidoreductase delta subunit: Metig_1354; pyruvate ferredoxin oxidoreductase gamma subunit: Metig_1353; 2-oxoglutarate/2-oxoacid ferredoxin oxidoreductase subunit alpha: Metig_1090; 2-oxoglutarate/2-oxoacid ferredoxin oxidoreductase subunit beta: Metig_1429.
(2) Pyruvate <=> Oxaloacetate. ATP + Pyruvate + HCO3- <=> ADP + Orthophosphate + Oxaloacetate (R00344, EC 6.4.1.1). Catalysed by pyruvate carboxylase subunit A: Metig_1368.
(3) Oxaloacetate <=> (S)-Malate. (S)-Malate + NAD+ <=> Oxaloacetate + NADH + H+ (R00342, EC 1.1.1.37). Catalysed by malate dehydrogenase: Metig_0031.
(4) (S)-Malate <=> Fumarate. Reaction R01082.
(5) Fumarate <=> Succinate. Reaction R10660.
(6) Succinate <=> Succinyl-CoA. Reaction R00405.
(7) Succinyl-CoA <=> 2-Oxoglutarate. 2 Reduced ferredoxin + Succinyl-CoA + CO2 + 2 H+ <=> 2 Oxidized ferredoxin + 2-Oxoglutarate + CoA (R01197, EC 1.2.7.11, 1.2.7.3). Catalysed by 2-oxoglutarate/2-oxoacid ferredoxin oxidoreductase subunit alpha: Metig_1090; 2-oxoglutarate/2-oxoacid ferredoxin oxidoreductase subunit beta: Metig_1429.

## dTDP-L-Rha biosynthesis, Glc-1P => dTDP-L-Rha (module M00793, complete in this genome)
(1) D-Glucose 1-phosphate <=> dTDP-glucose. dTTP + D-Glucose 1-phosphate <=> Diphosphate + dTDP-glucose (R02328, EC 2.7.7.24). Catalysed by glucose-1-phosphate thymidylyltransferase: Metig_0176; UDP-N-acetylglucosamine diphosphorylase / glucose-1-phosphate thymidylyltransferase / UDP-N-acetylgalactosamine diphosphorylase / glucosamine-1-phosphate N-acetyltransferase / galactosamine-1-phosphate N-acetyltransferase: Metig_0354.
(2) dTDP-glucose <=> dTDP-4-oxo-6-deoxy-D-glucose. dTDP-glucose <=> dTDP-4-oxo-6-deoxy-D-glucose + H2O (R06513, EC 4.2.1.46). Catalysed by dTDP-glucose 4,6-dehydratase: Metig_0177.
(3) dTDP-4-oxo-6-deoxy-D-glucose <=> dTDP-4-dehydro-beta-L-rhamnose (R06514, EC 5.1.3.13). Catalysed by dTDP-4-dehydrorhamnose 3,5-epimerase: Metig_0179.
(4) dTDP-4-dehydro-beta-L-rhamnose <=> dTDP-L-rhamnose. dTDP-L-rhamnose + NADP+ <=> dTDP-4-dehydro-beta-L-rhamnose + NADPH + H+ (R02777, EC 1.1.1.133). Catalysed by dTDP-4-dehydrorhamnose reductase: Metig_0178.

## Tryptophan biosynthesis, chorismate => tryptophan (module M00023, complete in this genome)
(1) Chorismate <=> Anthranilate. Chorismate + Ammonia <=> Anthranilate + Pyruvate + H2O (R00985, EC 4.1.3.27). Catalysed by anthranilate synthase component I: Metig_0632. Alternatively: Chorismate + L-Glutamine <=> Anthranilate + Pyruvate + L-Glutamate (R00986, EC 4.1.3.27). Catalysed by anthranilate synthase component I: Metig_0632.
(2) Anthranilate <=> N-(5-Phospho-D-ribosyl)anthranilate. Reaction R01073.
(3) N-(5-Phospho-D-ribosyl)anthranilate <=> 1-(2-Carboxyphenylamino)-1-deoxy-D-ribulose 5-phosphate. Reaction R03509.
(4) 1-(2-Carboxyphenylamino)-1-deoxy-D-ribulose 5-phosphate <=> Indoleglycerol phosphate. Reaction R03508.
(5) Indoleglycerol phosphate <=> L-Tryptophan. L-Serine + Indoleglycerol phosphate <=> L-Tryptophan + D-Glyceraldehyde 3-phosphate + H2O (R02722, EC 4.2.1.20). Catalysed by tryptophan synthase alpha chain: Metig_1538.

## Ornithine biosynthesis, glutamate => ornithine (module M00028, complete in this genome)
(1) L-Glutamate <=> N-Acetyl-L-glutamate. Reaction R00259.
(2) N-Acetyl-L-glutamate <=> N-Acetyl-L-glutamate 5-phosphate. ATP + N-Acetyl-L-glutamate <=> ADP + N-Acetyl-L-glutamate 5-phosphate (R02649, EC 2.7.2.8). Catalysed by acetylglutamate kinase: Metig_1288.
(3) N-Acetyl-L-glutamate 5-phosphate <=> N-Acetyl-L-glutamate 5-semialdehyde. Reaction R03443.
(4) N-Acetyl-L-glutamate 5-semialdehyde <=> N-Acetylornithine. N-Acetylornithine + 2-Oxoglutarate <=> N-Acetyl-L-glutamate 5-semialdehyde + L-Glutamate (R02283, EC 2.6.1.11). Catalysed by acetylornithine/N-succinyldiaminopimelate aminotransferase: Metig_1182.
(5) N-Acetylornithine <=> L-Ornithine. N-Acetylornithine + H2O <=> Acetate + L-Ornithine (R00669, EC 3.5.1.16). Catalysed by acetylornithine deacetylase: Metig_1228.

## Pentose phosphate pathway, non-oxidative phase, fructose-6P => ribose-5P (module M00007, complete in this genome)
(1) D-Fructose 6-phosphate + D-Glyceraldehyde 3-phosphate <=> D-Erythrose 4-phosphate + D-Xylulose 5-phosphate. Reaction R01067.
(2) D-Erythrose 4-phosphate + D-Fructose 6-phosphate <=> Sedoheptulose 7-phosphate + D-Glyceraldehyde 3-phosphate. Sedoheptulose 7-phosphate + D-Glyceraldehyde 3-phosphate <=> D-Erythrose 4-phosphate + D-Fructose 6-phosphate (R08575, EC 2.2.1.2). Catalysed by transaldolase: Metig_0188.
(3) Sedoheptulose 7-phosphate + D-Glyceraldehyde 3-phosphate <=> D-Ribose 5-phosphate + D-Xylulose 5-phosphate. Reaction R01641.
(4) D-Xylulose 5-phosphate <=> D-Ribulose 5-phosphate. D-Ribulose 5-phosphate <=> D-Xylulose 5-phosphate (R01529, EC 5.1.3.1). Catalysed by ribulose-phosphate 3-epimerase: Metig_0683.
(5) D-Ribulose 5-phosphate <=> D-Ribose 5-phosphate. D-Ribose 5-phosphate <=> D-Ribulose 5-phosphate (R01056, EC 5.3.1.6). Catalysed by ribose 5-phosphate isomerase A: Metig_1322.

## Acetyl-CoA pathway, CO2 => acetyl-CoA (module M00422, complete in this genome)
(1) CO2 <=> CO. CO + H2O + 2 Oxidized ferredoxin <=> CO2 + 2 Reduced ferredoxin + 2 H+ (R07157, EC 1.2.7.4). Catalysed by anaerobic carbon-monoxide dehydrogenase, CODH/ACS complex subunit alpha: Metig_1381; anaerobic carbon-monoxide dehydrogenase, CODH/ACS complex subunit epsilon: Metig_1380; anaerobic carbon-monoxide dehydrogenase iron sulfur subunit: Metig_0289, Metig_1357, Metig_1358, Metig_1379; anaerobic carbon-monoxide dehydrogenase catalytic subunit: Metig_0288, Metig_0357.
(2) CO <=> Acetyl-CoA. Acetyl-CoA + 5,6,7,8-Tetrahydromethanopterin <=> CoA + 5-Methyl-5,6,7,8-tetrahydromethanopterin + CO (R09096). Catalysed by acetyl-CoA decarbonylase/synthase, CODH/ACS complex subunit beta: Metig_1378, Metig_1382; acetyl-CoA decarbonylase/synthase, CODH/ACS complex subunit delta: Metig_1085; acetyl-CoA decarbonylase/synthase, CODH/ACS complex subunit gamma: Metig_1086. Alternatively: Acetyl-CoA + Tetrahydrosarcinapterin <=> CoA + 5-Methyl-H4SPT + CO (R10219). Catalysed by acetyl-CoA decarbonylase/synthase, CODH/ACS complex subunit beta: Metig_1378, Metig_1382; acetyl-CoA decarbonylase/synthase, CODH/ACS complex subunit delta: Metig_1085; acetyl-CoA decarbonylase/synthase, CODH/ACS complex subunit gamma: Metig_1086.

## Pentose phosphate pathway, archaea, fructose-6P => ribose-5P (module M00580, complete in this genome)
(1) D-Fructose 6-phosphate <=> D-arabino-Hex-3-ulose 6-phosphate. D-arabino-Hex-3-ulose 6-phosphate <=> D-Fructose 6-phosphate (R05339, EC 5.3.1.27). Catalysed by 6-phospho-3-hexuloisomerase: Metig_1088.
(2) D-arabino-Hex-3-ulose 6-phosphate <=> D-Ribulose 5-phosphate. D-Ribulose 5-phosphate + Formaldehyde <=> D-arabino-Hex-3-ulose 6-phosphate (R05338, EC 4.1.2.43). Catalysed by 3-hexulose-6-phosphate synthase: Metig_0604; bifunctional enzyme Fae/Hps: Metig_0664.
(3) D-Ribulose 5-phosphate <=> D-Ribose 5-phosphate. Reaction R01056 (Metig_1322), as in step 5 of module M00007.

## Leucine biosynthesis, 2-oxoisovalerate => 2-oxoisocaproate (module M00432, complete in this genome)
(1) 3-Methyl-2-oxobutanoic acid + Acetyl-CoA <=> alpha-Isopropylmalate. alpha-Isopropylmalate + CoA <=> Acetyl-CoA + 3-Methyl-2-oxobutanoic acid + H2O (R01213, EC 2.3.3.13). Catalysed by 2-isopropylmalate synthase: Metig_1057.
(2) alpha-Isopropylmalate => (2R,3S)-3-Isopropylmalate. alpha-Isopropylmalate <=> 2-Isopropylmaleate + H2O (R03968, EC 4.2.1.33). Catalysed by 3-isopropylmalate/(R)-2-methylmalate dehydratase small subunit: Metig_0122. Then: (2R,3S)-3-Isopropylmalate <=> 2-Isopropylmaleate + H2O (R04001, EC 4.2.1.33). Catalysed by 3-isopropylmalate/(R)-2-methylmalate dehydratase small subunit: Metig_0122.
(3) (2R,3S)-3-Isopropylmalate <=> 4-Methyl-2-oxopentanoate. Reaction R04426 then R01652.

## GDP-Man biosynthesis, Fru-6P => GDP-Man (module M01000, complete in this genome)
(1) D-Fructose 6-phosphate <=> D-Mannose 6-phosphate. D-Mannose 6-phosphate <=> D-Fructose 6-phosphate (R00772, EC 5.3.1.8). Catalysed by mannose-1-phosphate guanylyltransferase / mannose-6-phosphate isomerase: Metig_1769.
(2) D-Mannose 6-phosphate <=> D-Mannose 1-phosphate (R01818, EC 5.4.2.8). Catalysed by phosphomannomutase: Metig_0477.
(3) D-Mannose 1-phosphate <=> GDP-mannose. GTP + D-Mannose 1-phosphate <=> Diphosphate + GDP-mannose (R00885, EC 2.7.7.13). Catalysed by mannose-1-phosphate guanylyltransferase / mannose-6-phosphate isomerase: Metig_1769.

## Adenine ribonucleotide biosynthesis, IMP => ADP,ATP (module M00049, complete in this genome)
(1) IMP <=> N6-(1,2-Dicarboxyethyl)-AMP. Reaction R01135.
(2) N6-(1,2-Dicarboxyethyl)-AMP <=> AMP. Reaction R01083.
(3) AMP <=> ADP. ATP + AMP <=> 2 ADP (R00127, EC 2.7.4.3). Catalysed by adenylate kinase: Metig_0893.
(4) ADP <=> ATP. ATP + NDP <=> ADP + Nucleoside triphosphate (R00331, EC 2.7.4.6). Catalysed by nucleoside-diphosphate kinase: Metig_1455.

## Isoleucine biosynthesis, pyruvate => 2-oxobutanoate (module M00535, complete in this genome)
(1) Pyruvate <=> (R)-2-Methylmalate. Reaction R07399.
(2) (R)-2-Methylmalate <=> 2-Methylmaleate. (R)-2-Methylmalate <=> 2-Methylmaleate + H2O (R03896, EC 4.2.1.35). Catalysed by 3-isopropylmalate/(R)-2-methylmalate dehydratase small subunit: Metig_0122.
(3) 2-Methylmaleate <=> D-erythro-3-Methylmalate. 2-Methylmaleate + H2O <=> D-erythro-3-Methylmalate (R03898, EC 4.2.1.35). Catalysed by 3-isopropylmalate/(R)-2-methylmalate dehydratase small subunit: Metig_0122.
(4) D-erythro-3-Methylmalate <=> 2-Oxobutanoate. Reaction R00994.

## UDP-GlcNAc biosynthesis, prokaryotes, Fru-6P => UDP-GlcNAc (module M00909, complete in this genome)
(1) D-Fructose 6-phosphate <=> D-Glucosamine 6-phosphate. Reaction R00768.
(2) D-Glucosamine 6-phosphate <=> alpha-D-Glucosamine 1-phosphate. Reaction R02060.
(3) alpha-D-Glucosamine 1-phosphate <=> N-Acetyl-alpha-D-glucosamine 1-phosphate. Acetyl-CoA + alpha-D-Glucosamine 1-phosphate <=> CoA + N-Acetyl-alpha-D-glucosamine 1-phosphate (R05332, EC 2.3.1.157). Catalysed by UDP-N-acetylglucosamine diphosphorylase / glucose-1-phosphate thymidylyltransferase / UDP-N-acetylgalactosamine diphosphorylase / glucosamine-1-phosphate N-acetyltransferase / galactosamine-1-phosphate N-acetyltransferase: Metig_0354.
(4) N-Acetyl-alpha-D-glucosamine 1-phosphate <=> UDP-N-acetyl-alpha-D-glucosamine. UTP + N-Acetyl-alpha-D-glucosamine 1-phosphate <=> Diphosphate + UDP-N-acetyl-alpha-D-glucosamine (R00416, EC 2.7.7.23). Catalysed by UDP-N-acetylglucosamine diphosphorylase / glucose-1-phosphate thymidylyltransferase / UDP-N-acetylgalactosamine diphosphorylase / glucosamine-1-phosphate N-acetyltransferase / galactosamine-1-phosphate N-acetyltransferase: Metig_0354.

## Histidine biosynthesis, PRPP => histidine (module M00026, partly present)
(1) 5-Phospho-alpha-D-ribose 1-diphosphate <=> 1-(5-Phospho-D-ribosyl)-ATP. 1-(5-Phospho-D-ribosyl)-ATP + Diphosphate <=> ATP + 5-Phospho-alpha-D-ribose 1-diphosphate (R01071, EC 2.4.2.17). Catalysed by ATP phosphoribosyltransferase: Metig_1776.
(2) 1-(5-Phospho-D-ribosyl)-ATP <=> Phosphoribosyl-AMP. Reaction R04035.
(3) Phosphoribosyl-AMP <=> 5-(5-Phospho-D-ribosylaminoformimino)-1-(5-phosphoribosyl)-imidazole-4-carboxamide. Phosphoribosyl-AMP + H2O <=> 5-(5-Phospho-D-ribosylaminoformimino)-1-(5-phosphoribosyl)-imidazole-4-carboxamide (R04037, EC 3.5.4.19). Catalysed by phosphoribosyl-AMP cyclohydrolase: Metig_1451.
(4) 5-(5-Phospho-D-ribosylaminoformimino)-1-(5-phosphoribosyl)-imidazole-4-carboxamide <=> N-(5'-Phospho-D-1'-ribulosylformimino)-5-amino-1-(5''-phospho-D-ribosyl)-4-imidazolecarboxamide (R04640, EC 5.3.1.16). Catalysed by phosphoribosylformimino-5-aminoimidazole carboxamide ribotide isomerase: Metig_0128.
(5) N-(5'-Phospho-D-1'-ribulosylformimino)-5-amino-1-(5''-phospho-D-ribosyl)-4-imidazolecarboxamide <=> D-erythro-1-(Imidazol-4-yl)glycerol 3-phosphate. N-(5'-Phospho-D-1'-ribulosylformimino)-5-amino-1-(5''-phospho-D-ribosyl)-4-imidazolecarboxamide + L-Glutamine <=> D-erythro-1-(Imidazol-4-yl)glycerol 3-phosphate + 1-(5'-Phosphoribosyl)-5-amino-4-imidazolecarboxamide + L-Glutamate (R04558, EC 4.3.2.10). Catalysed by imidazole glycerol-phosphate synthase subunit HisF: Metig_1001; imidazole glycerol-phosphate synthase subunit HisH: Metig_0945.
(6) D-erythro-1-(Imidazol-4-yl)glycerol 3-phosphate <=> 3-(Imidazol-4-yl)-2-oxopropyl phosphate. Reaction R03457.
(7) 3-(Imidazol-4-yl)-2-oxopropyl phosphate <=> L-Histidinol phosphate. L-Histidinol phosphate + 2-Oxoglutarate <=> 3-(Imidazol-4-yl)-2-oxopropyl phosphate + L-Glutamate (R03243, EC 2.6.1.9). Catalysed by histidinol-phosphate aminotransferase: Metig_1434.
(8) L-Histidinol phosphate <=> L-Histidinol. Reaction R03013.
(9) L-Histidinol <=> L-Histidinal. L-Histidinol + NAD+ <=> L-Histidinal + NADH + H+ (R03012, EC 1.1.1.23). Catalysed by histidinol dehydrogenase: Metig_0569.
(10) L-Histidinal <=> L-Histidine. L-Histidinal + H2O + NAD+ <=> L-Histidine + NADH + H+ (R01163, EC 1.1.1.23). Catalysed by histidinol dehydrogenase: Metig_0569.

## Glycolysis (Embden-Meyerhof pathway), glucose => pyruvate (module M00001, partly present)
(1) alpha-D-Glucose <=> alpha-D-Glucose 6-phosphate. alpha-D-Glucose + ADP <=> alpha-D-Glucose 6-phosphate + AMP (R09085, EC 2.7.1.147). Catalysed by ADP-dependent phosphofructokinase/glucokinase: Metig_1734.
(2) alpha-D-Glucose 6-phosphate <=> D-Fructose 6-phosphate. Reaction R13199.
(3) D-Fructose 6-phosphate <=> D-Fructose 1,6-bisphosphate. ADP + D-Fructose 6-phosphate <=> AMP + D-Fructose 1,6-bisphosphate (R05805, EC 2.7.1.146). Catalysed by ADP-dependent phosphofructokinase/glucokinase: Metig_1734.
(4) D-Fructose 1,6-bisphosphate <=> Glycerone phosphate + D-Glyceraldehyde 3-phosphate (R01068, EC 4.1.2.13). Catalysed by fructose 1,6-bisphosphate aldolase/phosphatase: Metig_0395; fructose-bisphosphate aldolase / 6-deoxy-5-ketofructose 1-phosphate synthase: Metig_0068; fructose-bisphosphate aldolase / 2-amino-3,7-dideoxy-D-threo-hept-6-ulosonate synthase: Metig_0643.
(5) Glycerone phosphate <=> D-Glyceraldehyde 3-phosphate. D-Glyceraldehyde 3-phosphate <=> Glycerone phosphate (R01015, EC 5.3.1.1). Catalysed by triosephosphate isomerase (TIM): Metig_0363.
(6) D-Glyceraldehyde 3-phosphate <=> 3-Phospho-D-glyceroyl phosphate. Reaction R01061 or R01063.
(7) 3-Phospho-D-glyceroyl phosphate <=> 3-Phospho-D-glycerate. Reaction R01512.
(8) 3-Phospho-D-glycerate <=> 2-Phospho-D-glycerate. 2-Phospho-D-glycerate <=> 3-Phospho-D-glycerate (R01518, EC 5.4.2.12). Catalysed by 2,3-bisphosphoglycerate-independent phosphoglycerate mutase: Metig_1276, Metig_1760.
(9) 2-Phospho-D-glycerate <=> Phosphoenolpyruvate. 2-Phospho-D-glycerate <=> Phosphoenolpyruvate + H2O (R00658, EC 4.2.1.11). Catalysed by enolase 1/2/3: Metig_0824.
(10) Phosphoenolpyruvate <=> Pyruvate. Reaction R00200.

## Pyrimidine deoxyribonucleotide biosynthesis, UDP => dTTP (module M00938, partly present)
(1) UDP <=> dUDP. Reaction R02018.
(2) dUDP <=> dUTP. ATP + dUDP <=> ADP + dUTP (R02331, EC 2.7.4.6). Catalysed by nucleoside-diphosphate kinase: Metig_1455.
(3) dUTP <=> dUMP. dUTP + H2O <=> dUMP + Diphosphate (R02100, EC 3.6.1.23). Catalysed by dUTP diphosphatase: Metig_0355.
(4) dUMP <=> dTMP. dUMP + 5,10-Methylenetetrahydrofolate <=> Dihydrofolate + dTMP (R02101, EC 2.1.1.45). Catalysed by thymidylate synthase: Metig_0173.
(5) dTMP <=> dTDP. ATP + dTMP <=> ADP + dTDP (R02094, EC 2.7.4.9). Catalysed by dTMP kinase: Metig_0419.
(6) dTDP <=> dTTP. ATP + dTDP <=> ADP + dTTP (R02093, EC 2.7.4.6). Catalysed by nucleoside-diphosphate kinase: Metig_1455.

## Coenzyme A biosynthesis, archaea, 2-oxoisovalerate => 4-phosphopantoate => CoA (module M00914, partly present)
(1) 3-Methyl-2-oxobutanoic acid <=> 2-Dehydropantoate. Reaction R01226.
(2) 2-Dehydropantoate <=> (R)-Pantoate. Reaction R02472.
(3) (R)-Pantoate <=> (R)-4-Phosphopantoate. Reaction R09378.
(4) (R)-4-Phosphopantoate <=> D-4'-Phosphopantothenate. ATP + (R)-4-Phosphopantoate + beta-Alanine <=> AMP + Diphosphate + D-4'-Phosphopantothenate (R09379, EC 6.3.2.36). Catalysed by 4-phosphopantoate---beta-alanine ligase: Metig_1648.
(5) D-4'-Phosphopantothenate <=> (R)-4'-Phosphopantothenoyl-L-cysteine. CTP + D-4'-Phosphopantothenate + L-Cysteine <=> CMP + Diphosphate + (R)-4'-Phosphopantothenoyl-L-cysteine (R04231, EC 6.3.2.5). Catalysed by phosphopantothenoylcysteine decarboxylase / phosphopantothenate---cysteine ligase: Metig_0407.
